Reactions with no subsystem in Pseudomonas aeruginosa PAO1 (part 2 of 2)
Subsystem of KBase model GCF_000006765.1, a genome-scale metabolic model of Pseudomonas aeruginosa PAO1. It holds 224 reactions and 239 genes.

reaction | equation | compartment | EC | gene rule | PMID
rxn05433_c0: 4-methyl-trans-hex-2-enoyl-ACP:NAD+ oxidoreductase (A-specific) | NADH + H+ + 4-methyl-trans-hex-2-enoyl-ACP -> NAD + 4-methyl-hexanoyl-ACP | cytosol | 1.3.1.0 | fabI | -
rxn05363_c0: 4-methyl-hexanoyl-ACP:malonyl-[acyl-carrier-protein] C-acyltransferase (decarboxylating) | Malonyl-acyl-carrierprotein- + 4-methyl-hexanoyl-ACP -> CO2 + ACP + 6-methyl-3-oxo-octanoyl-ACP | cytosol | 2.3.1.0 | fabF1 and PA5174 and PA3286 and fabH2 | -
rxn05364_c0: 6-methyl-3-oxo-octanoyl-ACP:NADP+ oxidoreductase | NADPH + H+ + 6-methyl-3-oxo-octanoyl-ACP <-> NADP + 6-methyl-3-hydroxy-octanoyl-ACP | cytosol | 1.1.1.0 | fabG and PA4786 | -
rxn05365_c0: 6-methyl-3-hydroxy-octanoyl-ACP hydro-lyase | 6-methyl-3-hydroxy-octanoyl-ACP -> H2O + 6-methyl-trans-oct-2-enoyl-ACP | cytosol | 4.2.1.0 | - | -
rxn05434_c0: 6-methyl-trans-oct-2-enoyl-ACP:NAD+ oxidoreductase (A-specific) | NADH + H+ + 6-methyl-trans-oct-2-enoyl-ACP -> NAD + 6-methyl-octanoyl-ACP | cytosol | 1.3.1.0 | fabI | -
rxn05367_c0: 6-methyl-octanoyl-ACP:malonyl-[acyl-carrier-protein] C-acyltransferase (decarboxylating) | Malonyl-acyl-carrierprotein- + 6-methyl-octanoyl-ACP -> CO2 + ACP + 8-methyl-3-oxo-decanoyl-ACP | cytosol | 2.3.1.0 | fabF1 and PA5174 and PA3286 and fabH2 | -
rxn05368_c0: 8-methyl-3-oxo-decanoyl-ACP:NADP+ oxidoreductase | NADPH + H+ + 8-methyl-3-oxo-decanoyl-ACP <-> NADP + 8-methyl-3-hydroxy-decanoyl-ACP | cytosol | 1.1.1.0 | PA4786 and fabG | -
rxn05369_c0: 8-methyl-3-hydroxy-decanoyl-ACP hydro-lyase | 8-methyl-3-hydroxy-decanoyl-ACP -> H2O + 8-methyl-trans-dec-2-enoyl-ACP | cytosol | 4.2.1.0 | - | -
rxn05435_c0: 8-methyl-trans-dec-2-enoyl-ACP:NAD+ oxidoreductase (A-specific) | NADH + H+ + 8-methyl-trans-dec-2-enoyl-ACP -> NAD + 8-methyl-decanoyl-ACP | cytosol | 1.3.1.0 | fabI | -
rxn05371_c0: 8-methyl-decanoyl-ACP:malonyl-[acyl-carrier-protein] C-acyltransferase (decarboxylating) | Malonyl-acyl-carrierprotein- + 8-methyl-decanoyl-ACP -> CO2 + ACP + 10-methyl-3-oxo-dodecanoyl-ACP | cytosol | 2.3.1.0 | fabF1 and PA5174 and fabH2 and PA3286 | -
rxn05372_c0: 10-methyl-3-oxo-dodecanoyl-ACP:NADP+ oxidoreductase | NADPH + H+ + 10-methyl-3-oxo-dodecanoyl-ACP <-> NADP + 10-methyl-3-hydroxy-dodecanoyl-ACP | cytosol | 1.1.1.0 | fabG and PA4786 | -
rxn05373_c0: 10-methyl-3-hydroxy-dodecanoyl-ACP hydro-lyase | 10-methyl-3-hydroxy-dodecanoyl-ACP -> H2O + 10-methyl-trans-dodec-2-enoyl-ACP | cytosol | 4.2.1.0 | - | -
rxn05436_c0: 10-methyl-trans-dodec-2-enoyl-ACP:NAD+ oxidoreductase (A-specific) | NADH + H+ + 10-methyl-trans-dodec-2-enoyl-ACP -> NAD + 10-methyl-dodecanoyl-ACP | cytosol | 1.3.1.0 | fabI | -
rxn05375_c0: 10-methyl-dodecanoyl-ACP:malonyl-[acyl-carrier-protein] C-acyltransferase (decarboxylating) | Malonyl-acyl-carrierprotein- + 10-methyl-dodecanoyl-ACP -> CO2 + ACP + 12-methyl-3-oxo-tetra-decanoyl-ACP | cytosol | 2.3.1.0 | fabF1 and PA5174 and PA3286 and fabH2 | -
rxn05376_c0: 12-methyl-3-oxo-tetra-decanoyl-ACP:NADP+ oxidoreductase | NADPH + H+ + 12-methyl-3-oxo-tetra-decanoyl-ACP <-> NADP + 12-methyl-3-hydroxy-tetra-decanoyl-ACP | cytosol | 1.1.1.0 | fabG and PA4786 | -
rxn05377_c0: 12-methyl-3-hydroxy-tetra-decanoyl-ACP hydro-lyase | 12-methyl-3-hydroxy-tetra-decanoyl-ACP -> H2O + 12-methyl-trans-tetra-dec-2-enoyl-ACP | cytosol | 4.2.1.0 | - | -
rxn05437_c0: 12-methyl-trans-tetra-dec-2-enoyl-ACP:NAD+ oxidoreductase (A-specific) | NADH + H+ + 12-methyl-trans-tetra-dec-2-enoyl-ACP -> NAD + 12-methyl-tetra-decanoyl-ACP | cytosol | 1.3.1.0 | fabI | -
rxn05379_c0: 12-methyl-tetra-decanoyl-ACP:malonyl-[acyl-carrier-protein] C-acyltransferase (decarboxylating) | Malonyl-acyl-carrierprotein- + 12-methyl-tetra-decanoyl-ACP -> CO2 + ACP + 14-methyl-3-oxo-hexa-decanoyl-ACP | cytosol | 2.3.1.0 | fabF1 and PA5174 and PA3286 and fabH2 | -
rxn05380_c0: 14-methyl-3-oxo-hexa-decanoyl-ACP:NADP+ oxidoreductase | NADPH + H+ + 14-methyl-3-oxo-hexa-decanoyl-ACP <-> NADP + 14-methyl-3-hydroxy-hexa-decanoyl-ACP | cytosol | 1.1.1.0 | PA4786 and fabG | -
rxn05381_c0: 14-methyl-3-hydroxy-hexa-decanoyl-ACP hydro-lyase | 14-methyl-3-hydroxy-hexa-decanoyl-ACP -> H2O + 14-methyl-trans-hexa-dec-2-enoyl-ACP | cytosol | 4.2.1.0 | - | -
rxn05438_c0: 14-methyl-trans-hexa-dec-2-enoyl-ACP:NAD+ oxidoreductase (A-specific) | NADH + H+ + 14-methyl-trans-hexa-dec-2-enoyl-ACP -> NAD + 14-methyl-hexa-decanoyl-ACP | cytosol | 1.3.1.0 | fabI | -
rxn10311_c0: anteisoheptadecanoyl-lipoteichoic acid synthesis (n=24), linked, N-acetylglucosamine substituted | 24 UDP-N-acetylglucosamine + Anteisoheptadecanoyllipoteichoic acid (n=24), linked, unsubstituted <-> 24 UDP + Anteisoheptadecanoyllipoteichoic acid (n=24), linked, N-acetyl-D-glucosamine | cytosol | 2.7.8.- | wbpL | -
rxn00973_c0: citrate hydroxymutase | Citrate <-> Isocitrate | cytosol | 4.2.1.3 | acnB and acnA | -
rxn02632_c0: (S,S)-Butane-2,3-diol:NAD+ oxidoreductase | NAD + (S,S)-2,3-Butanediol <-> NADH + H+ + (S)-Acetoin | cytosol | - | PA4153 | -
rxn05063_c0: carbamate hydro-lyase | H2O + Cyanate -> Carbamate | cytosol | 4.2.1.104 | cynS | -
rxn13783_c0: DNA replication | -> DNA replication | cytosol | - | gyrB and PA3198 and PA3197 and dnaA and PA1527 and parE and dnaG and lig and priA and uvrD and dnaE and ssb and holB and dnaN and parC and topA and holA and dnaX and gyrA | -
rxn12637_c0: aminopeptidase | H2O + gly-asp-L <-> Glycine + L-Aspartate | cytosol | 3.4.13.18 | (PA3323 and PA2748 and map) or pepA or pepN | -
rxn12846_c0: Gly-Phe aminopeptidase | H2O + Gly-Phe <-> Glycine + L-Phenylalanine | cytosol | 3.4.11.2 | (PA3323 and PA2748 and map) or pepA or pepN | -
rxn12641_c0: aminopeptidase | H2O + L-alanylglycine <-> Glycine + L-Alanine | cytosol | 3.4.13.18 | (PA3323 and PA2748 and map) or pepA or pepN | -
rxn12847_c0: Gly-Try aminopeptidase | H2O + Gly-Tyr <-> Glycine + L-Tyrosine | cytosol | 3.4.11.2 | (PA3323 and PA2748 and map) or pepA or pepN | -
rxn12646_c0: aminopeptidase | H2O + Gly-Gln <-> Glycine + L-Glutamine | cytosol | 3.4.13.18 | (PA3323 and PA2748 and map) or pepA or pepN | -
rxn12844_c0: Gly-Cys aminopeptidase | H2O + Gly-Cys <-> Glycine + L-Cysteine | cytosol | 3.4.11.2 | (PA3323 and PA2748 and map) or pepA or pepN | -
rxn12634_c0: methionyl aminopeptidase | H2O + gly-glu-L <-> L-Glutamate + Glycine | cytosol | - | (PA3323 and PA2748 and map) or pepA or pepN | -
rxn01210_c0: 10-Formyltetrahydrofolate:L-glutamate ligase (ADP-forming) | ATP + L-Glutamate + 10-Formyltetrahydrofolate -> ADP + Phosphate + H+ + 10-Formyl-THF-L-glutamate | cytosol | 6.3.2.12, 6.3.2.17 | folC | -
rxn12640_c0: methionyl aminopeptidase | H2O + ala-L-glu-L <-> L-Glutamate + L-Alanine | cytosol | - | (PA3323 and PA2748 and map) or pepA or pepN | -
rxn02339_c0: 4-Hydroxy-L-glutamate:2-oxoglutarate aminotransferase | 2-Oxoglutarate + 4-Hydroxy-L-glutamate <-> L-Glutamate + 4-Hydroxy-2-oxoglutarate | cytosol | 2.6.1.23 | phhC and PA1654 and PA2100 and PA5283 and PA5431 | -
rxn02792_c0: gamma-glutamyltranspeptidase family protein | L-Glutamate + H+ + L-3-Cyanoalanine -> H2O + CO2 + gamma-Glutamyl-3-aminopropiononitrile | cytosol | 2.3.2.2 | ggt and PA0164 and PA0361 | -
rxn12644_c0: methionyl aminopeptidase | H2O + ala-L-Thr-L <-> L-Alanine + L-Threonine | cytosol | - | (PA3323 and PA2748 and map) or pepA or pepN | -
rxn12639_c0: aminopeptidase | H2O + Ala-Gln <-> L-Alanine + L-Glutamine | cytosol | 3.4.13.18 | (PA3323 and PA2748 and map) or pepA or pepN | -
rxn12633_c0: aminopeptidase | H2O + ala-L-asp-L <-> L-Alanine + L-Aspartate | cytosol | 3.4.13.18 | (PA3323 and PA2748 and map) or pepA or pepN | -
rxn12642_c0: aminopeptidase | H2O + Ala-His <-> L-Alanine + L-Histidine | cytosol | 3.4.13.18 | (PA3323 and PA2748 and map) or pepA or pepN | -
rxn12636_c0: methionyl aminopeptidase | H2O + H+ + met-L-ala-L <-> L-Alanine + L-Methionine | cytosol | - | (PA3323 and PA2748 and map) or pepA or pepN | -
rxn12635_c0: aminopeptidase | H2O + Gly-Met <-> Glycine + L-Methionine | cytosol | 3.4.13.18 | (PA3323 and PA2748 and map) or pepA or pepN | -
rxn12845_c0: Gly-Leu aminopeptidase | H2O + Gly-Leu <-> Glycine + L-Leucine | cytosol | 3.4.11.2 | (PA3323 and PA2748 and map) or pepA or pepN | -
rxn12645_c0: methionyl aminopeptidase | H2O + gly-asn-L <-> Glycine + L-Asparagine | cytosol | - | (PA3323 and PA2748 and map) or pepA or pepN | -
rxn04989_c0: L-phenylalanine,tetrahydrobiopterin:oxygen oxidoreductase(4-hydroxylating) | O2 + L-Phenylalanine + Tetrahydrobiopterin -> L-Tyrosine + 4a-Hydroxytetrahydrobiopterin | cytosol | 1.14.16.1 | phhA | -
rxn03236_c0: 4a-hydroxytetrahydrobiopterin hydro-lyase | 4a-Hydroxytetrahydrobiopterin <-> H2O + Dihydrobiopterin | cytosol | 4.2.1.96 | phhB | -
rxn11944_c0: Methyltransferase | S-Adenosyl-L-methionine + Tetrahydropteroyltri-L-glutamate -> S-Adenosyl-homocysteine + H+ + 5-Methyltetrahydropteroyltri-L-glutamate | cytosol | 2.1.1.- | metE | -
rxn10060_c0: NAD kinase (dTTP) | NAD + TTP <-> NADP + H+ + dTDP | cytosol | 2.7.1.23 | PA3088 | -
rxn10307_c0: palmitoyl-lipoteichoic acid synthesis (n=24), linked, N-acetylglucosamine substituted | 24 UDP-N-acetylglucosamine + Palmitoyllipoteichoic acid (n=24), linked, unsubstituted <-> 24 UDP + Palmitoyllipoteichoic acid (n=24), linked, N-acetyl-D-glucosamine | cytosol | 2.7.8.- | wbpL | -
rxn12638_c0: methionyl aminopeptidase | H2O + gly-pro-L -> Glycine + L-Proline | cytosol | - | (PA3323 and PA2748 and map) or pepA or pepN | -
rxn02268_c0: (S)-2-methylbutanoyl-CoA:oxygen 2,3-oxidoreductase | O2 + 2 2-Methylbutyryl-CoA -> 2 H2O + 2 Tiglyl-CoA | cytosol | 1.3.99.2 | (liuA and PA1535 and PA2597 and PA2330 and PA2815) or (PA1631 and PA4979 and PA2552 and PA4435) | -
rxn05248_c0: FACOAL150(anteiso) | ATP + CoA + fa4 -> PPi + AMP + fa4coa | cytosol | 6.2.1.3 | atuH and PA1617 and PA2557 and fadD2 and pvdL and PA3860 and PA2402 and fadD1 | -
rxn10314_c0: anteisopentadecanoyl-lipoteichoic acid synthesis (n=24), linked, N-acetylglucosamine substituted | 24 UDP-N-acetylglucosamine + Anteisopentadecanoyllipoteichoic acid (n=24), linked, unsubstituted <-> 24 UDP + Anteisopentadecanoyllipoteichoic acid (n=24), linked, N-acetyl-D-glucosamine | cytosol | 2.7.8.- | wbpL | -
rxn05229_c0: NCAIR synthetase and NCAIR mutase | ATP + H2CO3 + AIR -> ADP + Phosphate + H+ + 5'-Phosphoribosyl-4-carboxy-5-aminoimidazole | cytosol | - | purE and purK | -
rxn10067_c0: FMN-dependent monooxygenase (hexanesulfonate) | O2 + FMNH2 + hexanesulfonate -> H2O + FMN + H+ + Sulfite + hexanal | cytosol | - | PA2598 and PA3444 and PA2600 and msuD | -
rxn05450_c0: 14-methyl-trans-pentadec-2-enoyl-ACP:NAD+ oxidoreductase (A-specific) | NADH + H+ + 14-methyl-trans-pentadec-2-enoyl-ACP -> NAD + 14-methyl-pentadecanoyl-ACP | cytosol | 1.3.1.0 | fabI | -
rxn09997_c0: 4-amino-5-hydroxymethyl-2-methylpyrimidine synthetase | H2O + AIR <-> 0.5 O2 + Phosphate + H+ + Glycolaldehyde + Toxopyrimidine | cytosol | - | thiC | -
rxn06673_c0: Acetyl-CoA:carbon-dioxide ligase (ADP-forming) | Acetyl-CoA + Carboxybiotin-carboxyl-carrier protein -> Malonyl-CoA + Holo-[carboxylase] | cytosol | 6.4.1.2 | accD and accA | -
rxn05448_c0: 10-methyl-trans-undec-2-enoyl-ACP:NAD+ oxidoreductase (A-specific) | NADH + H+ + 10-methyl-trans-undec-2-enoyl-ACP -> NAD + 10-methyl-undecanoyl-ACP | cytosol | 1.3.1.0 | fabI | -
rxn05425_c0: 10-methyl-undecanoyl-ACP:malonyl-[acyl-carrier-protein] C-acyltransferase (decarboxylating) | Malonyl-acyl-carrierprotein- + 10-methyl-undecanoyl-ACP -> CO2 + ACP + 12-methyl-3-oxo-tridecanoyl-ACP | cytosol | 2.3.1.0 | fabF1 and PA5174 and fabH2 and PA3286 | -
rxn05426_c0: 12-methyl-3-oxo-tridecanoyl-ACP:NADP+ oxidoreductase | NADPH + H+ + 12-methyl-3-oxo-tridecanoyl-ACP <-> NADP + 12-methyl-3-hydroxy-tridecanoyl-ACP | cytosol | 1.1.1.0 | PA4786 and fabG | -
rxn05446_c0: 6-methyl-trans-hept-2-enoyl-ACP:NAD+ oxidoreductase (A-specific) | NADH + H+ + 6-methyl-trans-hept-2-enoyl-ACP -> NAD + 6-methyl-heptanoyl-ACP | cytosol | 1.3.1.0 | fabI | -
rxn05417_c0: 6-methyl-heptanoyl-ACP:malonyl-[acyl-carrier-protein] C-acyltransferase (decarboxylating) | Malonyl-acyl-carrierprotein- + 6-methyl-heptanoyl-ACP -> CO2 + ACP + 8-methyl-3-oxo-nonanoyl-ACP | cytosol | 2.3.1.0 | fabF1 and PA5174 and PA3286 and fabH2 | -
rxn05418_c0: 8-methyl-3-oxo-nonanoyl-ACP:NADP+ oxidoreductase | NADPH + H+ + 8-methyl-3-oxo-nonanoyl-ACP <-> NADP + 8-methyl-3-hydroxy-nonanoyl-ACP | cytosol | 1.1.1.0 | PA4786 and fabG | -
rxn09562_c0: guanylate kinase (GMP:dATP) | H+ + dATP + GMP <-> GDP + dADP | cytosol | - | gmk and PA3373 | -
rxn13784_c0: RNA transcription | -> RNA transcription | cytosol | - | nusA and trmD and PA3456 and rpoA and cca and rnpA and rpoB and rnc and rpoC and rpoD | -
rxn00058_c0: Ferrocytochrome-c:oxygen oxidoreductase | O2 + 4 H+ + 4 Cytochrome c2+ <-> 2 H2O + 4 Cytochrome c3+ | cytosol | 1.7.2.1, 1.9.3.1 | coxB or (ccoP2 and ccoP1) or coxA or (ccoQ1 and ccoQ2) or (ccoO1 and ccoO2) or (ccoN2 and PA4133 and ccoN1 and PA1856) or coIII | -
rxn05735_c0: aldehyde dehydrogenase (aminoacetaldehyde, NAD) | H2O + NAD + Aminoacetaldehyde -> NADH + Glycine + 2 H+ | cytosol | - | PA0219 and PA4022 and PA0366 and PA4189 and PA5312 and exaC | -
rxn12643_c0: aminopeptidase | H2O + Ala-Leu -> L-Alanine + L-Leucine | cytosol | 3.4.13.18 | (PA3323 and PA2748 and map) or pepA or pepN | -
rxn05251_c0: FACOAL170(anteiso) | ATP + CoA + fa12 -> PPi + AMP + fa12coa | cytosol | 6.2.1.3 | atuH and PA1617 and PA2557 and fadD2 and pvdL and PA3860 and PA2402 and fadD1 | -
rxn12224_c0: 2-octaprenyl-6-methoxyphenol hydroxylase | O2 + 2-Octaprenyl-6-methoxyphenol -> H2O + 2-Octaprenyl-6-methoxy-1,4-benzoquinone | cytosol | - | ubiH | -
rxn13782_c0: Protein biosynthesis | -> Protein biosynthesis | cytosol | - | rplV and rpsK and rpsJ and rpmG and rpsI and rplX and rpsG and rpmE and rplU and leuS and rpsO and rplM and pheT and ileS and rpsS and cysS and rpmD and thrS and rpsP and rpsD and rplL and tyrS and valS and aspS and rplE and fmt and rplJ and alaS and trpS and rpmJ and PA3600 and rplP and rpmC and lysS and hisS and rpsU and gatA and rpmH and rpsR and glyQ and rpsN and rplI and rpmA and rplC and gltX and rplQ and rplD and rplS and gatB and rplN and rpmB and pheS and rplB and rpmI and rpsB and tyrZ and PA3601 and rplT and rplR and glyS and rpsH and rpsQ and rpsT and rpsM and rpmF and metG and argS and rplF and PA3638 and rplW and rplA and rpsE and rpsL and serS and rpsC and rplO and gatC and rpsF | -
rxn00137_c0: Adenosine 3',5'-bisphosphate 3'-phosphohydrolase | H2O + Adenosine 3-5-bisphosphate -> Phosphate + AMP | cytosol | 3.1.3.7 | cysQ | -
rxn08470_c0: FMNH2-dependent monooxygenase (butanesulfonate) | O2 + FMNH2 + butanesulfonate -> H2O + FMN + H+ + Sulfite + Butanal | cytosol | 1.14.14.5 | PA2598 and PA3444 and PA2600 and msuD | -
rxn10012_c0: acyl-CoA dehydrogenase (decanoyl-CoA) | NADH + H+ + (2E)-Decenoyl-CoA -> NAD + Decanoyl-CoA | cytosol | - | liuA and PA1535 and PA2597 and PA2330 and PA2815 | -
rxn00547_c0: ATP:D-fructose 6-phosphotransferase | ATP + D-Fructose <-> ADP + H+ + D-fructose-6-phosphate | cytosol | 2.7.1.1, 2.7.1.4 | mtlZ | -
rxn00559_c0: D-mannose-6-phosphate aldose-ketose-isomerase | D-mannose-6-phosphate <-> D-fructose-6-phosphate | cytosol | 5.3.1.8 | algA and wbpW and PA2490 and PA3510 and pslB | -
rxn00558_c0: D-glucose-6-phosphate aldose-ketose-isomerase | D-glucose-6-phosphate <-> D-fructose-6-phosphate | cytosol | 5.3.1.9 | pgi | -
rxn02187_c0: 2-Acetolactate methylmutase | ALCTT <-> 2-Oxo-3-hydroxyisovalerate | cytosol | 5.4.99.3 | ilvC | -
rxn05460_c0: 3-Oxooctodecanoyl-ACP:malonyl-[acyl-carrier-protein] C-acyltransferase (decarboxylating) | hexadecanoyl-acp + Malonyl-acyl-carrierprotein- -> CO2 + ACP + 3-Oxooctodecanoyl-ACP | cytosol | 2.3.1.0 | fabF1 and PA5174 and fabH2 and PA3286 | -
rxn05461_c0: 3-Hydroxyoctodecanoyl-ACP:NADP+ oxidoreductase | NADPH + H+ + 3-Oxooctodecanoyl-ACP <-> NADP + 3-Hydroxyoctodecanoyl-ACP | cytosol | 1.1.1.0 | PA4786 and fabG | -
rxn10313_c0: isopentadecanoyl-lipoteichoic acid synthesis (n=24), linked, N-acetylglucosamine substituted | 24 UDP-N-acetylglucosamine + Isopentadecanoyllipoteichoic acid (n=24), linked, unsubstituted <-> 24 UDP + Isopentadecanoyllipoteichoic acid (n=24), linked, N-acetyl-D-glucosamine | cytosol | 2.7.8.- | wbpL | -
rxn04132_c0: rxn04132 | H2O + 5-Hydroxyisourate -> CO2 + H+ + (R)-Allantoin | cytosol | - | - | -
rxn10310_c0: isoheptadecanoyl-lipoteichoic acid synthesis (n=24), linked, N-acetylglucosamine substituted | 24 UDP-N-acetylglucosamine + Isoheptadecanoyllipoteichoic acid (n=24), linked, unsubstituted <-> 24 UDP + Isoheptadecanoyllipoteichoic acid (n=24), linked, N-acetyl-D-glucosamine | cytosol | 2.7.8.- | wbpL | -
rxn05247_c0: FACOAL140(ISO) | ATP + CoA + fa1 -> PPi + AMP + fa1coa | cytosol | 6.2.1.3 | atuH and PA1617 and PA2557 and fadD2 and pvdL and PA3860 and PA2402 and fadD1 | -
rxn12206_c0: malonate carboxy-lyase (biotin-independent/biotin-dependent) | H+ + Malonate -> CO2 + Acetate | cytosol | 4.1.1.88, 4.1.1.89 | mdcC and mdcA and mdcE and mdcD | -
rxn05445_c0: 4-methyl-trans-pent-2-enoyl-ACP:NAD+ oxidoreductase (A-specific) | NADH + H+ + 4-methyl-trans-pent-2-enoyl-ACP -> NAD + 4-methyl-pentanoyl-ACP | cytosol | 1.3.1.0 | fabI | -
rxn05413_c0: 4-methyl-pentanoyl-ACP:malonyl-[acyl-carrier-protein] C-acyltransferase (decarboxylating) | Malonyl-acyl-carrierprotein- + 4-methyl-pentanoyl-ACP -> CO2 + ACP + 6-methyl-3-oxo-heptanoyl-ACP | cytosol | 2.3.1.0 | fabF1 and PA5174 and fabH2 and PA3286 | -
rxn05414_c0: 6-methyl-3-oxo-heptanoyl-ACP:NADP+ oxidoreductase | NADPH + H+ + 6-methyl-3-oxo-heptanoyl-ACP <-> NADP + 6-methyl-3-hydroxy-heptanoyl-ACP | cytosol | 1.1.1.0 | fabG and PA4786 | -
rxn05449_c0: 12-methyl-trans-tridec-2-enoyl-ACP:NAD+ oxidoreductase (A-specific) | NADH + H+ + 12-methyl-trans-tridec-2-enoyl-ACP -> NAD + 12-methyl-tridecanoyl-ACP | cytosol | 1.3.1.0 | fabI | -
rxn05429_c0: 12-methyl-tridecanoyl-ACP:malonyl-[acyl-carrier-protein] C-acyltransferase (decarboxylating) | Malonyl-acyl-carrierprotein- + 12-methyl-tridecanoyl-ACP -> CO2 + ACP + 14-methyl-3-oxo-pentadecanoyl-ACP | cytosol | 2.3.1.0 | fabF1 and PA5174 and PA3286 and fabH2 | -
rxn05430_c0: 14-methyl-3-oxo-pentadecanoyl-ACP:NADP+ oxidoreductase | NADPH + H+ + 14-methyl-3-oxo-pentadecanoyl-ACP <-> NADP + 14-methyl-3-hydroxy-pentadecanoyl-ACP | cytosol | 1.1.1.0 | PA4786 and fabG | -
rxn00743_c0: Glycerone phosphate phosphohydrolase (alkaline optimum) | H2O + Glycerone-phosphate -> Phosphate + Glycerone | cytosol | 3.1.3.1, 3.1.3.2 | phoA | -
rxn10202_c0: glycerol-3-phosphate: acyl-coa acyltransferase (16:0) | H+ + Glycerol-3-phosphate + Palmitoyl-CoA -> CoA + 1-hexadecanoyl-sn-glycerol 3-phosphate | cytosol | 2.3.1.15 | plsB or (PA0581 and plsX) | -
rxn10211_c0: palmitoyl-1-acylglycerol-3-phosphate O-acyltransferase | Palmitoyl-CoA + 1-hexadecanoyl-sn-glycerol 3-phosphate -> CoA + 1,2-dihexadecanoyl-sn-glycerol 3-phosphate | cytosol | 2.3.1.51 | PA2537 and lptA and PA0358 and PA4351 | -
rxn05252_c0: FACOAL170(ISO) | ATP + CoA + fa11 -> PPi + AMP + fa11coa | cytosol | 6.2.1.3 | atuH and PA1617 and PA2557 and fadD2 and pvdL and PA3860 and PA2402 and fadD1 | -
rxn10309_c0: stearoyl-lipoteichoic acid synthesis (n=24), linked, N-acetylglucosamine substituted | 24 UDP-N-acetylglucosamine + Stearoyllipoteichoic acid (n=24), linked, unsubstituted <-> 24 UDP + Stearoyllipoteichoic acid (n=24), linked, N-acetyl-D-glucosamine | cytosol | 2.7.8.- | wbpL | -
rxn05249_c0: FACOAL150(ISO) | ATP + CoA + fa3 -> PPi + AMP + fa3coa | cytosol | 6.2.1.3 | atuH and PA1617 and PA2557 and fadD2 and pvdL and PA3860 and PA2402 and fadD1 | -
rxn01241_c0: Dihydrolipoamide:NAD+ oxidoreductase | NAD + Dihydrolipoamide <-> NADH + H+ + Lipoamide | cytosol | 1.8.1.4 | lpdV or lpd3 or lpdG | -
rxn10315_c0: isohexadecanoyl-lipoteichoic acid synthesis (n=24), linked, N-acetylglucosamine substituted | 24 UDP-N-acetylglucosamine + Isohexadecanoyllipoteichoic acid (n=24), linked, unsubstituted <-> 24 UDP + Isohexadecanoyllipoteichoic acid (n=24), linked, N-acetyl-D-glucosamine | cytosol | 2.7.8.- | wbpL | -
rxn05447_c0: 8-methyl-trans-non-2-enoyl-ACP:NAD+ oxidoreductase (A-specific) | NADH + H+ + 8-methyl-trans-non-2-enoyl-ACP -> NAD + 8-methyl-nonanoyl-ACP | cytosol | 1.3.1.0 | fabI | -
rxn05421_c0: 8-methyl-nonanoyl-ACP:malonyl-[acyl-carrier-protein] C-acyltransferase (decarboxylating) | Malonyl-acyl-carrierprotein- + 8-methyl-nonanoyl-ACP -> CO2 + ACP + 10-methyl-3-oxo-undecanoyl-ACP | cytosol | 2.3.1.0 | fabF1 and PA5174 and PA3286 and fabH2 | -
rxn05422_c0: 10-methyl-3-oxo-undecanoyl-ACP:NADP+ oxidoreductase | NADPH + H+ + 10-methyl-3-oxo-undecanoyl-ACP <-> NADP + 10-methyl-3-hydroxy-undecanoyl-ACP | cytosol | 1.1.1.0 | fabG and PA4786 | -
rxn05740_c0: 1,4-alpha-glucan-branching enzyme | Phosphate + Glycogen <-> Glucose-1-phosphate + glycogen(n-1) | cytosol | - | glgP | -
rxn10013_c0: acyl-CoA dehydrogenase (dodecanoyl-CoA) | NADH + H+ + (2E)-Dodecenoyl-CoA -> NAD + Lauroyl-CoA | cytosol | - | liuA and PA1535 and PA2597 and PA2330 and PA2815 | -
rxn04133_c0: rxn04133 | H2O + 5-Hydroxyisourate -> CO2 + H+ + Allantoin | cytosol | - | - | -
rxn11937_c0: Nitrogen:(NAD) oxidoreductase (N2O-forming) | NADH + H+ + Nitrous oxide -> H2O + NAD + N2 | cytosol | 1.7.99.6 | nosZ | -
rxn01819_c0: Nomega,Nomega'-dimethyl-L-arginine dimethylamidohydrolase | H2O + NG,NG-Dimethyl-L-arginine -> Citrulline + (CH3)2NH | cytosol | 3.5.3.18 | PA1195 | -
rxn00231_c0: Acetamide amidohydrolase | H2O + Acetamide -> NH3 + Acetate | cytosol | 3.5.1.4 | PA3598 and PA3797 and amiE | -
rxn10308_c0: myristoyl-lipoteichoic acid synthesis (n=24), linked, N-acetylglucosamine substituted | 24 UDP-N-acetylglucosamine + Myristoyllipoteichoic acid (n=24), linked, unsubstituted <-> 24 UDP + Myristoyllipoteichoic acid (n=24), linked, N-acetyl-D-glucosamine | cytosol | 2.7.8.- | wbpL | -
rxn06526_c0: protein-dithiol:NADP+ oxidoreductase | NADP + Protein dithiol <-> NADPH + H+ + Protein disulfide | cytosol | 1.8.1.8 | dipZ and PA2478 | -
rxn05464_c0: trans-Octodec-2-enoyl-ACP:NAD+ oxidoreductase (A-specific) | NADH + H+ + trans-Octodec-2-enoyl-ACP -> NAD + Octodecanoyl-ACP | cytosol | 1.3.1.0 | fabI | -
rxn01923_c0: 2-Methylpropanoyl-CoA:oxygen 2,3-oxidoreductase | O2 + 2 Isobutyryl-CoA -> 2 H2O + 2 Methacrylyl-CoA | cytosol | 1.3.99.2 | PA1631 and PA4979 and PA2552 and PA4435 | -
rxn10312_c0: isotetradecanoyl-lipoteichoic acid synthesis (n=24), linked, N-acetylglucosamine substituted | 24 UDP-N-acetylglucosamine + Isotetradecanoyllipoteichoic acid (n=24), linked, unsubstituted <-> 24 UDP + Isotetradecanoyllipoteichoic acid (n=24), linked, N-acetyl-D-glucosamine | cytosol | 2.7.8.- | wbpL | -
rxn04675_c0: menaquinone biosynthesis protein-related | 2-Oxoglutarate + H+ + Isochorismate -> CO2 + Pyruvate + SHCHC | cytosol | 2.5.1.64, 4.1.1.71, 4.1.3.- | - | -
rxn02185_c0: 2-Acetolactate pyruvate-lyase (carboxylating) | TPP + ALCTT <-> Pyruvate + 2-Hydroxyethyl-ThPP | cytosol | 2.2.1.6 | ilvI and ilvH | -
rxn03194_c0: (S)-2-Aceto-2-hydroxybutanoate pyruvate-lyase (carboxylating) | 2-Oxobutyrate + 2-Hydroxyethyl-ThPP <-> TPP + 2-Aceto-2-hydroxybutanoate | cytosol | 2.2.1.6 | ilvI and ilvH | -
rxn12008_c0: rxn12008 | Isopentenyldiphosphate + all-trans-Heptaprenyl diphosphate -> PPi + H+ + Farnesylfarnesylgeraniol | cytosol | 2.5.1.- | - | -
rxn07438_c0: peptide-methionine:thioredoxin-disulfide S-oxidoreductase | H2O + trdox + Peptide-L-methionine <-> trdrd + Peptide-L-methionine (R)-S-oxide | cytosol | 1.8.4.12 | PA2827 | -
rxn09296_c0: hydrogen peroxide reductase (thioredoxin) | H2O2 + trdrd -> 2 H2O + trdox | cytosol | 1.11.1.- | trxA and PA2477 and PA0859 | -